One subsystem of bin_48 (msysbio/microbetag), a genome-scale metabolic model of an organism or community that the file does not name: 9 reactions and 7 genes.
The model file names no subsystems; reactions are grouped by the subsystem or pathway that their identifiers have in BiGG, VMH, KEGG or MetaCyc, so a group may be only a fragment of its pathway.

1. D-Galactonate hydro-lyase, EC 4.2.1.6
   D-Galactonate → 2-Dehydro-3-deoxy-D-galactonate + H2O  (cytosol)
   Genes: bin_48.peg.3118

2. ATP:2-dehydro-3-deoxy-galactonokinase, EC 2.7.1.178, 2.7.1.58
   ATP + 2-Dehydro-3-deoxy-D-galactonate → 2-Dehydro-3-deoxy-D-galactonate 6-phosphate + ADP + H+  (cytosol)
   Genes: bin_48.peg.3116

3. 2-dehydro-3-deoxy-D-galactonate-6-phosphate D-glyceraldehyde-3-phosphate-lyase (pyruvate-forming), EC 4.1.2.21, 4.1.2.55
   2-Dehydro-3-deoxy-D-galactonate 6-phosphate ⇌ Pyruvate + Glyceraldehyde3-phosphate  (cytosol)
   Genes: bin_48.peg.3117

4. UDPglucose 4-epimerase, EC 5.1.3.2
   UDP-glucose ⇌ UDP-galactose  (cytosol)
   Genes: bin_48.peg.2962

5. N-Acetyl-D-galactosamine 6-phosphate amidohydrolase, EC 3.5.1.25
   N-Acetyl-D-galactosamine 6-phosphate + H2O ⇌ D-Galactosamine 6-phosphate + Acetate  (cytosol)
   Genes: bin_48.peg.3391

6. a-galactosidase (stachyose), EC 3.2.1.22
   Stachyose + H2O → Galactose + Melitose  (cytosol)
   Genes: bin_48.peg.1834 or bin_48.peg.746

7. melibiose galactohydrolase, EC 3.2.1.22
   Melibiose + H2O ⇌ D-Glucose + Galactose  (cytosol)
   Genes: bin_48.peg.1834 or bin_48.peg.746

8. Raffinose galactohydrolase, EC 3.2.1.22
   Melitose + H2O → Sucrose + Galactose  (cytosol)
   Genes: bin_48.peg.1834 or bin_48.peg.746

9. rxn03838, EC 3.2.1.22
   Manninotriose + H2O → Galactose + Melibiose  (cytosol)
   Genes: bin_48.peg.1834 or bin_48.peg.746

Subsystem: Galactose metabolism